AGORA2 Campylobacter coli Z163: Pyrimidine catabolism
Organism: Campylobacter coli Z163
9 reactions and 6 genes.

1. ATP:2-deoxy-5-hydroxymethylcytidine-5-diphosphate phosphotransferase (2DOHMC5DPT)
   2-Deoxy-5-hydroxymethylcytidine-5-diphosphate + ATP <-> 2-Deoxy-5-hydroxymethylcytidine-5-triphosphate + ADP  (cytosol)
   Genes: ndk

2. Cytidine Deaminase (CYTD), EC 3.5.4.5
   Cytidine + H2O + H+ -> Ammonium + Uridine  (cytosol)
   Genes: CCO100_RS00985

3. Deoxycytidine Deaminase (DCYTD), EC 3.5.4.5
   Deoxycytidine + H2O + H+ -> Deoxyuridine + Ammonium  (cytosol)
   Genes: CCO100_RS00985

4. Dihydropyrimidinase (5, 6-Dihydrouracil) (DHPM1), EC 3.5.2.2
   5,6-dihydrouracil + H2O -> N-carbamoyl-beta-alaninate + H+  (cytosol)
   Genes: CCO100_RS08090

5. DUTP Diphosphatase (DUTPDP), EC 3.6.1.-, 3.6.1.23, 3.6.1.9
   dUTP + H2O -> dUMP + H+ + Diphosphate  (cytosol)
   Genes: CCO100_RS07815

6. 5-Nucleotidase (dUMP) (NTD1), EC 3.1.3.5, 3.1.3.89
   dUMP + H2O -> Deoxyuridine + phosphate  (cytosol)
   Genes: CCO100_RS08060

7. 5, 6-Dihydrouracil:NAD+ Oxidoreductase (r0236), EC 1.3.1.1
   5,6-dihydrouracil + NAD+ -> H+ + NADH + uracil  (cytosol)
   Genes: FOC43_RS06820

8. 5, 6-Dihydrothymine:NAD+ Oxidoreductase (r0330), EC 1.3.1.1
   H+ + NADH + Thymine -> 5,6-dihydrothymine + NAD+  (cytosol)
   Genes: FOC43_RS06820

9. Dihydropyrimidinase (Dihydrothymine) (DHPM2), EC 3.5.2.2
   5,6-dihydrothymine + H2O -> 3-Ureidoisobutyrate + H+  (cytosol)
   Genes: CCO100_RS08090

Genes: ndk, CCO100_RS00985, CCO100_RS08090, CCO100_RS07815, CCO100_RS08060, FOC43_RS06820